Nucleotide metabolism - Rivularia sp. PCC 7116
KEGG pathway riv01232
Organism: Rivularia sp. PCC 7116 (Prokaryotes > Bacteria > Cyanobacteriota > Rivularia)
Genes are placed on KEGG's reference pathway by orthology. The organism may not use every step.
Class: Pathway map

Guanine ribonucleotide biosynthesis, IMP => GDP,GTP (module M00050, complete in this genome)
(1) IMP => Xanthosine 5'-phosphate. IMP + NAD+ + H2O <=> Xanthosine 5'-phosphate + NADH + H+ (R01130, EC 1.1.1.205). Catalysed by IMP dehydrogenase: Riv7116_0118.
(2) Xanthosine 5'-phosphate => GMP. ATP + Xanthosine 5'-phosphate + Ammonia <=> AMP + Diphosphate + GMP (R01230, EC 6.3.5.2). Catalysed by GMP synthase (glutamine-hydrolysing): Riv7116_1951, Riv7116_4213, Riv7116_4775. Alternatively: ATP + Xanthosine 5'-phosphate + L-Glutamine + H2O <=> AMP + Diphosphate + GMP + L-Glutamate (R01231, EC 6.3.5.2). Catalysed by GMP synthase (glutamine-hydrolysing): Riv7116_1951, Riv7116_4213, Riv7116_4775.
(3) GMP <=> GDP. ATP + GMP <=> ADP + GDP (R00332, EC 2.7.4.8). Catalysed by guanylate kinase: Riv7116_1596.
(4) GDP <=> GTP. ATP + GDP <=> ADP + GTP (R00330, EC 2.7.4.6). Catalysed by nucleoside-diphosphate kinase: Riv7116_0924.

Pyrimidine ribonucleotide biosynthesis, UMP => UDP/UTP,CDP/CTP (module M00052, complete in this genome)
(1) UMP <=> UDP. ATP + UMP <=> ADP + UDP (R00158, EC 2.7.4.22). Catalysed by uridylate kinase: Riv7116_0412.
(2) UDP <=> UTP. ATP + UDP <=> ADP + UTP (R00156, EC 2.7.4.6). Catalysed by nucleoside-diphosphate kinase: Riv7116_0924.
(3) UTP => CTP. ATP + UTP + Ammonia <=> ADP + Orthophosphate + CTP (R00571, EC 6.3.4.2). Catalysed by CTP synthase: Riv7116_3846. Alternatively: ATP + UTP + L-Glutamine + H2O <=> ADP + Orthophosphate + CTP + L-Glutamate (R00573, EC 6.3.4.2). Catalysed by CTP synthase: Riv7116_3846.
(4) CTP <=> CDP. ATP + CDP <=> ADP + CTP (R00570, EC 2.7.4.6). Catalysed by nucleoside-diphosphate kinase: Riv7116_0924.

Adenine ribonucleotide degradation, AMP => Urate (module M00958, complete in this genome)
(1) AMP => IMP. Reaction R00181. No gene is listed for this step.
(2) IMP => Inosine. IMP + H2O <=> Inosine + Orthophosphate (R01126, EC 3.1.3.5). Catalysed by 5'/3'-nucleotidase: Riv7116_0510, Riv7116_3147.
(3) From the substrate of step 1: AMP => Adenosine. AMP + H2O <=> Adenosine + Orthophosphate (R00183, EC 3.1.3.5). Catalysed by 5'/3'-nucleotidase: Riv7116_0510, Riv7116_3147.
(4) Adenosine => Inosine. Adenosine + H2O <=> Inosine + Ammonia (R01560, EC 3.5.4.4). Catalysed by adenosine deaminase: Riv7116_2570; purine-nucleoside/S-methyl-5'-thioadenosine phosphorylase / adenosine deaminase: Riv7116_1154.
(5) Inosine <=> Hypoxanthine. Inosine + Orthophosphate <=> Hypoxanthine + alpha-D-Ribose 1-phosphate (R01863, EC 2.4.2.1). Catalysed by purine-nucleoside/S-methyl-5'-thioadenosine phosphorylase / adenosine deaminase: Riv7116_1154.
(6) Hypoxanthine => Xanthine. Hypoxanthine + NAD+ + H2O <=> Xanthine + NADH + H+ (R01768, EC 1.17.1.4). Catalysed by xanthine dehydrogenase YagR molybdenum-binding subunit: Riv7116_5585, Riv7116_6497; xanthine dehydrogenase YagS FAD-binding subunit: Riv7116_5586, Riv7116_6498; xanthine dehydrogenase small subunit: Riv7116_2181; xanthine dehydrogenase YagT iron-sulfur-binding subunit: Riv7116_5587, Riv7116_6499.
(7) Xanthine => Urate. Xanthine + NAD+ + H2O <=> Urate + NADH + H+ (R02103, EC 1.17.1.4). Catalysed by xanthine dehydrogenase YagR molybdenum-binding subunit: Riv7116_5585, Riv7116_6497; xanthine dehydrogenase YagS FAD-binding subunit: Riv7116_5586, Riv7116_6498; xanthine dehydrogenase small subunit: Riv7116_2181; xanthine dehydrogenase YagT iron-sulfur-binding subunit: Riv7116_5587, Riv7116_6499.

Adenine ribonucleotide biosynthesis, IMP => ADP,ATP (module M00049, complete in this genome)
(1) IMP => N6-(1,2-Dicarboxyethyl)-AMP. GTP + IMP + L-Aspartate <=> GDP + Orthophosphate + N6-(1,2-Dicarboxyethyl)-AMP (R01135, EC 6.3.4.4). Catalysed by adenylosuccinate synthase: Riv7116_2572.
(2) N6-(1,2-Dicarboxyethyl)-AMP => AMP. N6-(1,2-Dicarboxyethyl)-AMP <=> Fumarate + AMP (R01083, EC 4.3.2.2). Catalysed by adenylosuccinate lyase: Riv7116_4424.
(3) AMP <=> ADP. ATP + AMP <=> 2 ADP (R00127, EC 2.7.4.3). Catalysed by adenylate kinase: Riv7116_2655, Riv7116_5312.
(4) ADP <=> ATP. ATP + NDP <=> ADP + Nucleoside triphosphate (R00331, EC 2.7.4.6). Catalysed by nucleoside-diphosphate kinase: Riv7116_0924.

Deoxyribonucleotide biosynthesis, ADP/GDP/CDP/UDP => dATP/dGTP/dCTP/dUTP (module M00053, partly present)
(1) ADP => dADP. Reaction R02017. No gene is listed for this step.
(2) dADP <=> dATP. ATP + dADP <=> ADP + dATP (R01137, EC 2.7.4.6). Catalysed by nucleoside-diphosphate kinase: Riv7116_0924.
(3) New starting compound: GDP => dGDP. Reaction R02019. No gene is listed for this step.
(4) dGDP <=> dGTP. ATP + dGDP <=> ADP + dGTP (R01857, EC 2.7.4.6). Catalysed by nucleoside-diphosphate kinase: Riv7116_0924.
(5) New starting compound: CDP => dCDP. Reaction R02024. No gene is listed for this step.
(6) dCDP <=> dCTP. ATP + dCDP <=> ADP + dCTP (R02326, EC 2.7.4.6). Catalysed by nucleoside-diphosphate kinase: Riv7116_0924.
(7) New starting compound: UDP <=> dUDP. Reaction R02018. No gene is listed for this step.
(8) dUDP <=> dUTP. ATP + dUDP <=> ADP + dUTP (R02331, EC 2.7.4.6). Catalysed by nucleoside-diphosphate kinase: Riv7116_0924.

Pyrimidine deoxyribonucleotide biosynthesis, UDP => dTTP (module M00938, partly present)
(1) UDP <=> dUDP. Reaction R02018. No gene is listed for this step.
(2) dUDP <=> dUTP. Reaction R02331 (Riv7116_0924), as in step 8 of module M00053.
(3) dUTP => dUMP. Reaction R02100. No gene is listed for this step.
(4) dUMP => dTMP. 5,10-Methylenetetrahydrofolate + dUMP + NADPH + H+ <=> Tetrahydrofolate + dTMP + NADP+ (R06613, EC 2.1.1.148). Catalysed by thymidylate synthase (FAD): Riv7116_5315.
(5) dTMP => dTDP. ATP + dTMP <=> ADP + dTDP (R02094, EC 2.7.4.9). Catalysed by dTMP kinase: Riv7116_0327.
(6) dTDP <=> dTTP. ATP + dTDP <=> ADP + dTTP (R02093, EC 2.7.4.6). Catalysed by nucleoside-diphosphate kinase: Riv7116_0924.

Guanine ribonucleotide degradation, GMP => Urate (module M00959, partly present)
(1) GMP => Guanosine. GMP + H2O <=> Guanosine + Orthophosphate (R01227, EC 3.1.3.5). Catalysed by 5'/3'-nucleotidase: Riv7116_0510, Riv7116_3147.
(2) Guanosine <=> Guanine. Guanosine + Orthophosphate <=> Guanine + alpha-D-Ribose 1-phosphate (R02147, EC 2.4.2.1). Catalysed by purine-nucleoside/S-methyl-5'-thioadenosine phosphorylase / adenosine deaminase: Riv7116_1154.
(3) Guanine => Xanthine. Reaction R01676. No gene is listed for this step.
(4) Xanthine => Urate. Reaction R02103 (Riv7116_5585, Riv7116_6497, Riv7116_5586, Riv7116_6498, Riv7116_2181, Riv7116_5587, Riv7116_6499), as in step 7 of module M00958.

Further reactions
Adenine <=> AMP. AMP + Diphosphate <=> Adenine + 5-Phospho-alpha-D-ribose 1-diphosphate (R00190, EC 2.4.2.7). Catalysed by adenine phosphoribosyltransferase: Riv7116_0555.
dGTP => Deoxyguanosine. dGTP + H2O <=> Deoxyguanosine + Triphosphate (R01856, EC 3.1.5.1). Catalysed by dGTPase: Riv7116_5116.
dGMP => Deoxyguanosine. dGMP + H2O <=> Deoxyguanosine + Orthophosphate (R01968, EC 3.1.3.5). Catalysed by 5'/3'-nucleotidase: Riv7116_0510, Riv7116_3147.
dGMP <=> dGDP. ATP + dGMP <=> ADP + dGDP (R02090, EC 2.7.4.8). Catalysed by guanylate kinase: Riv7116_1596.
Cytosine => Uracil. Cytosine + H2O <=> Uracil + Ammonia (R00974, EC 3.5.4.1). Catalysed by cytosine/creatinine deaminase: Riv7116_1426.
Uracil => UMP. UMP + Diphosphate <=> Uracil + 5-Phospho-alpha-D-ribose 1-diphosphate (R00966, EC 2.4.2.9). Catalysed by uracil phosphoribosyltransferase: Riv7116_3609, Riv7116_4223; pyrimidine operon attenuation protein / uracil phosphoribosyltransferase: Riv7116_4551.
UMP => Uridine. UMP + H2O <=> Uridine + Orthophosphate (R00963, EC 3.1.3.5). Catalysed by 5'/3'-nucleotidase: Riv7116_0510, Riv7116_3147.
CMP => Cytidine. CMP + H2O <=> Cytidine + Orthophosphate (R00511, EC 3.1.3.5). Catalysed by 5'/3'-nucleotidase: Riv7116_0510, Riv7116_3147.
CMP <=> CDP. ATP + CMP <=> ADP + CDP (R00512, EC 2.7.4.25). Catalysed by pantoate ligase / CMP/dCMP kinase: Riv7116_2712.
dUMP => dUDP. ATP + dUMP <=> ADP + dUDP (R02098, EC 2.7.4.9). Catalysed by dTMP kinase: Riv7116_0327.
dUMP => Deoxyuridine. dUMP + H2O <=> Deoxyuridine + Orthophosphate (R02102, EC 3.1.3.5). Catalysed by 5'/3'-nucleotidase: Riv7116_0510, Riv7116_3147.
dCMP => Deoxycytidine. dCMP + H2O <=> Deoxycytidine + Orthophosphate (R01664, EC 3.1.3.5). Catalysed by 5'/3'-nucleotidase: Riv7116_0510, Riv7116_3147.
dCMP <=> dCDP. ATP + dCMP <=> ADP + dCDP (R01665, EC 2.7.4.25). Catalysed by pantoate ligase / CMP/dCMP kinase: Riv7116_2712.
dCTP => dUTP. dCTP + H2O <=> dUTP + Ammonia (R02325, EC 3.5.4.13). Catalysed by dCTP deaminase: Riv7116_5314.
dTMP => Thymidine. dTMP + H2O <=> Thymidine + Orthophosphate (R01569, EC 3.1.3.5). Catalysed by 5'/3'-nucleotidase: Riv7116_0510, Riv7116_3147.
dTTP => dTMP. dTTP + H2O <=> dTMP + Diphosphate (R11323, EC 3.6.1.-). Catalysed by nucleoside triphosphate pyrophosphatase: Riv7116_1536.
Adenosine <=> Adenine. Adenosine + Orthophosphate <=> Adenine + alpha-D-Ribose 1-phosphate (R01561, EC 2.4.2.1). Catalysed by purine-nucleoside/S-methyl-5'-thioadenosine phosphorylase / adenosine deaminase: Riv7116_1154.
Xanthosine 5'-phosphate => Xanthosine. Xanthosine 5'-phosphate + H2O <=> Xanthosine + Orthophosphate (R02719, EC 3.1.3.5). Catalysed by 5'/3'-nucleotidase: Riv7116_0510, Riv7116_3147.
ATP => dATP. dATP + Thioredoxin disulfide + H2O <=> ATP + Thioredoxin (R02014, EC 1.17.4.2). Catalysed by ribonucleotide reductase, class II: Riv7116_1234.
GTP => dGTP. dGTP + Thioredoxin disulfide + H2O <=> GTP + Thioredoxin (R02020, EC 1.17.4.2). Catalysed by ribonucleotide reductase, class II: Riv7116_1234.
UTP => UMP. UTP + H2O <=> UMP + Diphosphate (R00662, EC 3.6.1.-). Catalysed by nucleoside triphosphate pyrophosphatase: Riv7116_1536.
UTP => dUTP. dUTP + Thioredoxin disulfide + H2O <=> UTP + Thioredoxin (R02023, EC 1.17.4.2). Catalysed by ribonucleotide reductase, class II: Riv7116_1234.
CTP => CMP. CTP + H2O <=> CMP + Diphosphate (R00515, EC 3.6.1.-). Catalysed by nucleoside triphosphate pyrophosphatase: Riv7116_1536.
CTP => dCTP. dCTP + Thioredoxin disulfide + H2O <=> CTP + Thioredoxin (R02022, EC 1.17.4.2). Catalysed by ribonucleotide reductase, class II: Riv7116_1234.
XTP => Xanthosine 5'-phosphate. XTP + H2O <=> Xanthosine 5'-phosphate + Diphosphate (R02720, EC 3.6.1.66). Catalysed by XTP/dITP diphosphohydrolase: Riv7116_3875.
dIDP <=> dITP. ATP + dIDP <=> ADP + dITP (R03530, EC 2.7.4.6). Catalysed by nucleoside-diphosphate kinase: Riv7116_0924.
dITP => 2'-Deoxyinosine 5'-phosphate. dITP + H2O <=> 2'-Deoxyinosine 5'-phosphate + Diphosphate (R03531, EC 3.6.1.66). Catalysed by XTP/dITP diphosphohydrolase: Riv7116_3875.
2'-Deoxyinosine 5'-phosphate => Deoxyinosine. 2'-Deoxyinosine 5'-phosphate + H2O <=> Deoxyinosine + Orthophosphate (R12958, EC 3.1.3.5). Catalysed by 5'/3'-nucleotidase: Riv7116_0510, Riv7116_3147.
IDP <=> ITP. ATP + IDP <=> ADP + ITP (R00722, EC 2.7.4.6). Catalysed by nucleoside-diphosphate kinase: Riv7116_0924.
dAMP <=> dADP. ATP + dAMP <=> ADP + dADP (R01547, EC 2.7.4.3). Catalysed by adenylate kinase: Riv7116_2655, Riv7116_5312.
dAMP => Deoxyadenosine. dAMP + H2O <=> Deoxyadenosine + Orthophosphate (R02088, EC 3.1.3.5). Catalysed by 5'/3'-nucleotidase: Riv7116_0510, Riv7116_3147.
Deoxyadenosine => Deoxyinosine. Deoxyadenosine + H2O <=> Deoxyinosine + Ammonia (R02556, EC 3.5.4.4). Catalysed by adenosine deaminase: Riv7116_2570.

Modules complete in this genome
Adenine ribonucleotide biosynthesis, IMP => ADP,ATP (M00049)
Guanine ribonucleotide biosynthesis, IMP => GDP,GTP (M00050)
Pyrimidine ribonucleotide biosynthesis, UMP => UDP/UTP,CDP/CTP (M00052)
Adenine ribonucleotide degradation, AMP => Urate (M00958)
